AGORA2 Campylobacter coli 7 1: Nucleotide interconversion
Organism: Campylobacter coli 7 1
45 reactions and 27 genes.

reaction | equation | compartment | EC | gene rule | PMID
Adenylate Kinase | AMP + ATP ⇌ 2 ADP | cytosol | 2.7.4.3 | 887281.3.767_17.peg | -
adenylate kinase (Inorganic triphosphate) | AMP + triphosphate(5-) ⇌ ADP + Diphosphate | cytosol | 2.7.4.3 | CCO4_RS04100 or WP_002781658.1 | -
Adentylate Kinase (GTP) | AMP + GTP ⇌ ADP + GDP | cytosol | 2.7.4.10, 2.7.4.4 | 887281.3.767_17.peg | -
Adenosine Kinase | Adenosine + ATP → ADP + AMP + H+ | cytosol | 2.7.1.20, 2.7.1.74 | CCO4_RS02225 or WP_002780995.1 | -
Adenylosuccinate Synthase | L-aspartate + GTP + IMP → N6-(1,2-Dicarboxyethyl)-AMP + GDP + 2 H+ + phosphate | cytosol | 6.3.4.4 | 887281.3.22.peg | -
3, 5-Bisphosphate Nucleotidase | H2O + adenosine 3,5-bismonophosphate(4-) → AMP + phosphate | cytosol | 3.1.3.7, 3.1.3.97 | CCO4_RS07180 | -
Cytidylate Kinase (CMP) | ATP + CMP ⇌ ADP + CDP | cytosol | 2.7.4.14, 2.7.4.25 | - | -
adenylate kinase (CTP) | AMP + CTP ⇌ ADP + CDP | cytosol | - | 887281.3.767_17.peg | -
Nucleoside-Diphosphate Kinase (ATP:CDP) | ATP + CDP ⇌ ADP + CTP | cytosol | 2.7.4.6 | CCO4_RS06235 or ndk | -
dCTP deaminase | CTP + H2O + H+ → Ammonium + UTP | cytosol | 3.5.4.13 | WP_002815248.1 or CCO4_RS04785 | -
CTP Synthase (NH3) | ATP + Ammonium + UTP → ADP + CTP + 2 H+ + phosphate | cytosol | 6.3.4.2 | CCO4_RS06805 or (CCO4_RS04205 or WP_002781617.1) | -
Nucleoside-Diphosphate Kinase (ATP:UDP) | ATP + UDP ⇌ ADP + UTP | cytosol | 2.7.4.6 | 887281.3.332_16.peg | -
Uridine triphosphate:AMP phosphotransferase | AMP + UTP ⇌ ADP + UDP | cytosol | 2.7.4.10 | 887281.3.767_17.peg | -
Ribonucleoside-Diphosphate Reductase (CDP) | CDP + Reduced thioredoxin → dCDP + H2O + Oxidized thioredoxin | cytosol | 1.17.4.1 | CCO4_RS03845 or CCO4_RS06820 | -
adenylate kinase (dCTP) | AMP + dCTP ⇌ ADP + dCDP | cytosol | - | 887281.3.767_17.peg | -
Nucleoside-Diphosphate Kinase (ATP:dCDP) | ATP + dCDP ⇌ ADP + dCTP | cytosol | 2.7.4.6 | CCO4_RS06235 or ndk | -
dCTP deaminase | dCTP + H2O + H+ → dUTP + Ammonium | cytosol | 3.5.4.13 | WP_002815248.1 or CCO4_RS04785 | -
adenylate kinase (dUTP) | AMP + dUTP ⇌ ADP + dUDP | cytosol | - | 887281.3.767_17.peg | -
Nucleoside-Diphosphate Kinase (ATP:dUDP) | ATP + dUDP ⇌ ADP + dUTP | cytosol | 2.7.4.6 | CCO4_RS06235 or ndk | -
ATP:dUMP Phosphotransferase | ATP + dUMP ⇌ ADP + dUDP | cytosol | 3.2.1.18 | (WP_002812773.1 or CCO4_RS03720) or tmk | -
Deoxyguanylate Kinase (dGMP:ATP) | ATP + dGMP ⇌ ADP + dGDP | cytosol | 2.7.4.12, 2.7.4.13, 2.7.4.8 | (WP_002812773.1 or CCO4_RS03720) or (CCO4_RS03720 or WP_002812773.1) | -
adenylate kinase (dGTP) | AMP + dGTP ⇌ ADP + dGDP | cytosol | - | 887281.3.767_17.peg | -
Nucleoside-Diphosphate Kinase (ATP:dGDP) | ATP + dGDP ⇌ ADP + dGTP | cytosol | 2.7.4.6 | CCO4_RS06235 or ndk | -
IMP Dehydrogenase | H2O + IMP + NAD+ → H+ + NADH + Xanthosine 5-phosphate | cytosol | 1.1.1.205 | 887281.3.683_19.peg | -
GMP Synthase | ATP + L-glutamine + H2O + Xanthosine 5-phosphate → AMP + L-glutamate + GMP + 2 H+ + Diphosphate | cytosol | 6.3.5.2 | 887281.3.961_17.peg | -
Guanylate Kinase (GMP:ATP) | ATP + GMP ⇌ ADP + GDP | cytosol | 2.7.4.8 | (CCO4_RS03720 or WP_002812773.1) or (CCO4_RS03720 or WP_002812773.1) | -
guanylate kinase (GMPdATP) | dATP + GMP ⇌ dADP + GDP | cytosol | 2.7.4.8 | WP_002812773.1 or CCO4_RS03720 | -
adenylate kinase (dATP) | AMP + dATP ⇌ ADP + dADP | cytosol | - | 887281.3.767_17.peg | -
Nucleoside-Diphosphate Kinase (ATP:dADP) | ATP + dADP ⇌ ADP + dATP | cytosol | 2.7.4.6 | CCO4_RS06235 or ndk | -
ATP:AMP Phosphotransferase Ec:2.7.4.11 | ATP + dAMP(2-) ⇌ ADP + dADP | cytosol | 2.7.4.11 | WP_002781658.1 or CCO4_RS04100 | -
Nucleoside-Diphosphate Kinase (ATP:GDP) | ATP + GDP ⇌ ADP + GTP | cytosol | 2.7.4.6 | CCO4_RS06235 or ndk | -
Nucleoside-Diphosphate Kinase (ATP:DIDP) | ATP + dIDP ⇌ ADP + dITP(4-) | cytosol | 2.7.4.6 | ndk | -
Nucleoside-Diphosphate Kinase (ATP:IDP) | ATP + IDP(3-) ⇌ ADP + ITP(3-) | cytosol | 2.7.4.6 | CCO4_RS06235 or ndk | -
ATP:nucleoside-phosphate phosphotransferase | ATP + Nucleoside phosphate ⇌ ADP + Nucleoside diphosphate | cytosol | - | WP_002812773.1 or CCO4_RS03720 | -
guanosine-3,5-bis(diphosphate) 3-diphosphatase | H2O + Guanosine 3,5-bis(diphosphate) → GDP + Diphosphate | cytosol | 3.1.7.2 | CCO4_RS05225 | -
Ribonucleoside-Diphosphate Reductase (ADP) | ADP + Reduced thioredoxin → dADP + H2O + Oxidized thioredoxin | cytosol | 1.17.4.1 | CCO4_RS03845 or CCO4_RS06820 | -
Ribonucleoside-Diphosphate Reductase (GDP) | GDP + Reduced thioredoxin → dGDP + H2O + Oxidized thioredoxin | cytosol | 1.17.4.1 | CCO4_RS03845 or CCO4_RS06820 | -
Ribonucleoside-Diphosphate Reductase (UDP) | Reduced thioredoxin + UDP → dUDP + H2O + Oxidized thioredoxin | cytosol | 1.17.4.1 | CCO4_RS03845 or CCO4_RS06820 | -
Sulfate Adenylyltransferase | ATP + H+ + sulfate → 5-adenylyl sulfate(2-) + Diphosphate | cytosol | 2.7.7.4 | 887281.3.1215_11.peg or 887281.3.1216_4.peg | -
thymidylate synthase | dUMP + 5,10-Methylenetetrahydrofolate ⇌ 7,8-Dihydrofolate + dTMP | cytosol | - | - | -
DTMP Kinase | ATP + dTMP → ADP + dTDP | cytosol | 2.7.4.12, 2.7.4.13, 2.7.4.9 | CCO4_RS01270 or tmk | -
adenylate kinase (dTTP) | AMP + dTTP ⇌ ADP + dTDP | cytosol | - | 887281.3.767_17.peg | -
Nucleoside-Diphosphate Kinase (ATP:dTDP) | ATP + dTDP ⇌ ADP + dTTP | cytosol | 2.7.4.6 | CCO4_RS06235 or ndk | -
UMP Kinase | ATP + UMP ⇌ ADP + UDP | cytosol | 2.7.4.14, 2.7.4.22, 2.7.4.4 | (WP_002781658.1 or CCO4_RS04100) or (CCO4_RS03720 or WP_002812773.1) | -
Guanosine Aminohydrolase | Guanosine + H2O + H+ ⇌ Ammonium + xanthosine | cytosol | 3.5.4.15 | CCO4_RS02750 | -

Genes: 887281.3.767_17.peg, CCO4_RS04100, WP_002781658.1, CCO4_RS02225, WP_002780995.1, 887281.3.22.peg, CCO4_RS07180, CCO4_RS06805, CCO4_RS04205, WP_002781617.1, WP_002815248.1, CCO4_RS04785, WP_002812773.1, CCO4_RS03720, CCO4_RS01270, tmk, 887281.3.961_17.peg, 887281.3.683_19.peg, CCO4_RS06235, ndk, 887281.3.332_16.peg, CCO4_RS05225, CCO4_RS03845, CCO4_RS06820, 887281.3.1215_11.peg, 887281.3.1216_4.peg, CCO4_RS02750